Mus musculus (SchroederLabWSU/ecMMU1868-TPS): Reactions with no subsystem (part 4 of 6)
Organism: Mus musculus
2035 reactions and 1849 genes.

1152. usage_prot_Q3TNK3
   prot_pool → prot_Q3TNK3  (cytoplasm)
   Genes: Gpx7

1153. usage_prot_Q3TP30
   prot_pool → prot_Q3TP30  (cytoplasm)
   Genes: Xdh

1154. usage_prot_Q3TP36
   prot_pool → prot_Q3TP36  (cytoplasm)
   Genes: Slc12a2

1155. usage_prot_Q3TP55
   prot_pool → prot_Q3TP55  (cytoplasm)
   Genes: Cyp24a1

1156. usage_prot_Q3TPD9
   prot_pool → prot_Q3TPD9  (cytoplasm)
   Genes: Maoa

1157. usage_prot_Q3TPM8
   prot_pool → prot_Q3TPM8  (cytoplasm)
   Genes: B4galt6

1158. usage_prot_Q3TPP2
   prot_pool → prot_Q3TPP2  (cytoplasm)
   Genes: Ctps1

1159. usage_prot_Q3TPV0
   prot_pool → prot_Q3TPV0  (cytoplasm)
   Genes: Slc5a7

1160. usage_prot_Q3TQK8
   prot_pool → prot_Q3TQK8  (cytoplasm)
   Genes: Sqle

1161. usage_prot_Q3TQP7
   prot_pool → prot_Q3TQP7  (cytoplasm)
   Genes: Acat1

1162. usage_prot_Q3TRA2
   prot_pool → prot_Q3TRA2  (cytoplasm)
   Genes: Ust

1163. usage_prot_Q3TRY2
   prot_pool → prot_Q3TRY2  (cytoplasm)
   Genes: Slc6a19

1164. usage_prot_Q3TS02
   prot_pool → prot_Q3TS02  (cytoplasm)
   Genes: Acly

1165. usage_prot_Q3TSD4
   prot_pool → prot_Q3TSD4  (cytoplasm)
   Genes: Me2

1166. usage_prot_Q3TTS0
   prot_pool → prot_Q3TTS0  (cytoplasm)
   Genes: Sat2

1167. usage_prot_Q3TUH5
   prot_pool → prot_Q3TUH5  (cytoplasm)
   Genes: Pafah1b1

1168. usage_prot_Q3TVD9
   prot_pool → prot_Q3TVD9  (cytoplasm)
   Genes: Mccc1

1169. usage_prot_Q3TW96
   prot_pool → prot_Q3TW96  (cytoplasm)
   Genes: Uap1l1

1170. usage_prot_Q3TWI5
   prot_pool → prot_Q3TWI5  (cytoplasm)
   Genes: Gsr

1171. usage_prot_Q3TWT5
   prot_pool → prot_Q3TWT5  (cytoplasm)
   Genes: Asah1

1172. usage_prot_Q3TX25
   prot_pool → prot_Q3TX25  (cytoplasm)
   Genes: Aldh3b1

1173. usage_prot_Q3TXF9
   prot_pool → prot_Q3TXF9  (cytoplasm)
   Genes: Atp1a1

1174. usage_prot_Q3TXR9
   prot_pool → prot_Q3TXR9  (cytoplasm)
   Genes: Hexb

1175. usage_prot_Q3TXV9
   prot_pool → prot_Q3TXV9  (cytoplasm)
   Genes: Galnt10

1176. usage_prot_Q3TY45
   prot_pool → prot_Q3TY45  (cytoplasm)
   Genes: Slc5a6

1177. usage_prot_Q3TYJ1
   prot_pool → prot_Q3TYJ1  (cytoplasm)
   Genes: Slc18a3

1178. usage_prot_Q3TYS9
   prot_pool → prot_Q3TYS9  (cytoplasm)
   Genes: Oplah

1179. usage_prot_Q3TZ45
   prot_pool → prot_Q3TZ45  (cytoplasm)
   Genes: Acss1

1180. usage_prot_Q3TZ78
   prot_pool → prot_Q3TZ78  (cytoplasm)
   Genes: Lct

1181. usage_prot_Q3U047
   prot_pool → prot_Q3U047  (cytoplasm)
   Genes: Pigt

1182. usage_prot_Q3U0P5
   prot_pool → prot_Q3U0P5  (cytoplasm)
   Genes: Entpd6

1183. usage_prot_Q3U129
   prot_pool → prot_Q3U129  (cytoplasm)
   Genes: Qtgal

1184. usage_prot_Q3U1J0
   prot_pool → prot_Q3U1J0  (cytoplasm)
   Genes: Slc38a5

1185. usage_prot_Q3U3I1
   prot_pool → prot_Q3U3I1  (cytoplasm)
   Genes: Ca4

1186. usage_prot_Q3U4P6
   prot_pool → prot_Q3U4P6  (cytoplasm)
   Genes: Sgpp1

1187. usage_prot_Q3U548
   prot_pool → prot_Q3U548  (cytoplasm)
   Genes: Ugp2

1188. usage_prot_Q3U5Q7
   prot_pool → prot_Q3U5Q7  (cytoplasm)
   Genes: Cmpk2

1189. usage_prot_Q3U5U0
   prot_pool → prot_Q3U5U0  (cytoplasm)
   Genes: Lpl

1190. usage_prot_Q3U5U6
   prot_pool → prot_Q3U5U6  (cytoplasm)
   Genes: Hmox1

1191. usage_prot_Q3U643
   prot_pool → prot_Q3U643  (cytoplasm)
   Genes: Pigs

1192. usage_prot_Q3U6K9
   prot_pool → prot_Q3U6K9  (cytoplasm)
   Genes: Psat1

1193. usage_prot_Q3U6W4
   prot_pool → prot_Q3U6W4  (cytoplasm)
   Genes: Hmox2

1194. usage_prot_Q3U7E0
   prot_pool → prot_Q3U7E0  (cytoplasm)
   Genes: Atp6v1g1

1195. usage_prot_Q3U816
   prot_pool → prot_Q3U816  (cytoplasm)
   Genes: Htatip2

1196. usage_prot_Q3U8K7
   prot_pool → prot_Q3U8K7  (cytoplasm)
   Genes: Kmt5b

1197. usage_prot_Q3U926
   prot_pool → prot_Q3U926  (cytoplasm)
   Genes: Ptpmt1

1198. usage_prot_Q3U9G9
   prot_pool → prot_Q3U9G9  (cytoplasm)
   Genes: Lbr

1199. usage_prot_Q3U9N9
   prot_pool → prot_Q3U9N9  (cytoplasm)
   Genes: Slc16a10

1200. usage_prot_Q3UA32
   prot_pool → prot_Q3UA32  (cytoplasm)
   Genes: Galnt2

1201. usage_prot_Q3UAG2
   prot_pool → prot_Q3UAG2  (cytoplasm)
   Genes: Pgd

1202. usage_prot_Q3UDM1
   prot_pool → prot_Q3UDM1  (cytoplasm)
   Genes: Abcc1

1203. usage_prot_Q3UDM3
   prot_pool → prot_Q3UDM3  (cytoplasm)
   Genes: Ptges

1204. usage_prot_Q3UE85
   prot_pool → prot_Q3UE85  (cytoplasm)
   Genes: Slc17a8

1205. usage_prot_Q3UEE8
   prot_pool → prot_Q3UEE8  (cytoplasm)
   Genes: Hao1

1206. usage_prot_Q3UEI8
   prot_pool → prot_Q3UEI8  (cytoplasm)
   Genes: Ugt2b35

1207. usage_prot_Q3UEJ8
   prot_pool → prot_Q3UEJ8  (cytoplasm)
   Genes: Pipox

1208. usage_prot_Q3UEK0
   prot_pool → prot_Q3UEK0  (cytoplasm)
   Genes: Vnn1

1209. usage_prot_Q3UEK4
   prot_pool → prot_Q3UEK4  (cytoplasm)
   Genes: Upb1

1210. usage_prot_Q3UEL5
   prot_pool → prot_Q3UEL5  (cytoplasm)
   Genes: Uroc1

1211. usage_prot_Q3UEN8
   prot_pool → prot_Q3UEN8  (cytoplasm)
   Genes: Cyp3a11

1212. usage_prot_Q3UEQ9
   prot_pool → prot_Q3UEQ9  (cytoplasm)
   Genes: Aass

1213. usage_prot_Q3UFR4
   prot_pool → prot_Q3UFR4  (cytoplasm)
   Genes: Slc1a5

1214. usage_prot_Q3UG45
   prot_pool → prot_Q3UG45  (cytoplasm)
   Genes: Slc7a5

1215. usage_prot_Q3UGA8
   prot_pool → prot_Q3UGA8  (cytoplasm)
   Genes: Ppat

1216. usage_prot_Q3UGL8
   prot_pool → prot_Q3UGL8  (cytoplasm)
   Genes: Nudt12

1217. usage_prot_Q3UHB1
   prot_pool → prot_Q3UHB1  (cytoplasm)
   Genes: Nt5dc3

1218. usage_prot_Q3UHN9
   prot_pool → prot_Q3UHN9  (cytoplasm)
   Genes: Ndst1

1219. usage_prot_Q3UIA4
   prot_pool → prot_Q3UIA4  (cytoplasm)
   Genes: Aldh1a3

1220. usage_prot_Q3UIM5
   prot_pool → prot_Q3UIM5  (cytoplasm)
   Genes: Cpt1b

1221. usage_prot_Q3UIU9
   prot_pool → prot_Q3UIU9  (cytoplasm)
   Genes: Hsd3b4

1222. usage_prot_Q3UJ95
   prot_pool → prot_Q3UJ95  (cytoplasm)
   Genes: Pip4k2b

1223. usage_prot_Q3UJL7
   prot_pool → prot_Q3UJL7  (cytoplasm)
   Genes: Srm

1224. usage_prot_Q3UJV6
   prot_pool → prot_Q3UJV6  (cytoplasm)
   Genes: Uqcr11

1225. usage_prot_Q3UJW9
   prot_pool → prot_Q3UJW9  (cytoplasm)
   Genes: Akr1a1

1226. usage_prot_Q3UKH3
   prot_pool → prot_Q3UKH3  (cytoplasm)
   Genes: Acaa2

1227. usage_prot_Q3UMM7
   prot_pool → prot_Q3UMM7  (cytoplasm)
   Genes: Adh7

1228. usage_prot_Q3UMR9
   prot_pool → prot_Q3UMR9  (cytoplasm)
   Genes: Slc5a3

1229. usage_prot_Q3UNJ7
   prot_pool → prot_Q3UNJ7  (cytoplasm)
   Genes: B3gnt3

1230. usage_prot_Q3UNS8
   prot_pool → prot_Q3UNS8  (cytoplasm)
   Genes: Aadat

1231. usage_prot_Q3UNU6
   prot_pool → prot_Q3UNU6  (cytoplasm)
   Genes: Hao2

1232. usage_prot_Q3UNX5
   prot_pool → prot_Q3UNX5  (cytoplasm)
   Genes: Acsm3

1233. usage_prot_Q3UPH6
   prot_pool → prot_Q3UPH6  (cytoplasm)
   Genes: Slc26a1

1234. usage_prot_Q3UQ25
   prot_pool → prot_Q3UQ25  (cytoplasm)
   Genes: Pde3b

1235. usage_prot_Q3UQ81
   prot_pool → prot_Q3UQ81  (cytoplasm)
   Genes: P4ha2

1236. usage_prot_Q3UQD4
   prot_pool → prot_Q3UQD4  (cytoplasm)
   Genes: Aqp2

1237. usage_prot_Q3UQM5
   prot_pool → prot_Q3UQM5  (cytoplasm)
   Genes: Rdh14

1238. usage_prot_Q3US15
   prot_pool → prot_Q3US15  (cytoplasm)
   Genes: Nsdhl

1239. usage_prot_Q3US35
   prot_pool → prot_Q3US35  (cytoplasm)
   Genes: Slc1a4

1240. usage_prot_Q3US57
   prot_pool → prot_Q3US57  (cytoplasm)
   Genes: Smpd3

1241. usage_prot_Q3USA0
   prot_pool → prot_Q3USA0  (cytoplasm)
   Genes: Slc22a5

1242. usage_prot_Q3USB7
   prot_pool → prot_Q3USB7  (cytoplasm)
   Genes: Plcl1

1243. usage_prot_Q3USF0
   prot_pool → prot_Q3USF0  (cytoplasm)
   Genes: B3gnt6

1244. usage_prot_Q3UTL4
   prot_pool → prot_Q3UTL4  (cytoplasm)
   Genes: Slc7a1

1245. usage_prot_Q3UTP5
   prot_pool → prot_Q3UTP5  (cytoplasm)
   Genes: Slc8a3

1246. usage_prot_Q3UU45
   prot_pool → prot_Q3UU45  (cytoplasm)
   Genes: Pfkfb3

1247. usage_prot_Q3UUK9
   prot_pool → prot_Q3UUK9  (cytoplasm)
   Genes: Pde8b

1248. usage_prot_Q3UUQ7
   prot_pool → prot_Q3UUQ7  (cytoplasm)
   Genes: Pgap1

1249. usage_prot_Q3UUT8
   prot_pool → prot_Q3UUT8  (cytoplasm)
   Genes: Pten

1250. usage_prot_Q3UUW7
   prot_pool → prot_Q3UUW7  (cytoplasm)
   Genes: Extl3

1251. usage_prot_Q3UW35
   prot_pool → prot_Q3UW35  (cytoplasm)
   Genes: B4galt4

1252. usage_prot_Q3UW87
   prot_pool → prot_Q3UW87  (cytoplasm)
   Genes: Cyp3a13

1253. usage_prot_Q3UWI3
   prot_pool → prot_Q3UWI3  (cytoplasm)
   Genes: Slc33a1

1254. usage_prot_Q3UWJ1
   prot_pool → prot_Q3UWJ1  (cytoplasm)
   Genes: Pank3

1255. usage_prot_Q3UWW4
   prot_pool → prot_Q3UWW4  (cytoplasm)
   Genes: Slc24a2

1256. usage_prot_Q3UWW7
   prot_pool → prot_Q3UWW7  (cytoplasm)
   Genes: Pik3c2a

1257. usage_prot_Q3UXZ9
   prot_pool → prot_Q3UXZ9  (cytoplasm)
   Genes: Rbp2

1258. usage_prot_Q3UY05
   prot_pool → prot_Q3UY05  (cytoplasm)
   Genes: Ndufs8

1259. usage_prot_Q3UYC1
   prot_pool → prot_Q3UYC1  (cytoplasm)
   Genes: Mvd

1260. usage_prot_Q3UYE0
   prot_pool → prot_Q3UYE0  (cytoplasm)
   Genes: Abcd2

1261. usage_prot_Q3UYK1
   prot_pool → prot_Q3UYK1  (cytoplasm)
   Genes: Kl

1262. usage_prot_Q3UZQ0
   prot_pool → prot_Q3UZQ0  (cytoplasm)
   Genes: Sptlc2

1263. usage_prot_Q3V050
   prot_pool → prot_Q3V050  (cytoplasm)
   Genes: Slc47a2

1264. usage_prot_Q3V0K6
   prot_pool → prot_Q3V0K6  (cytoplasm)
   Genes: Kmo

1265. usage_prot_Q3V132
   prot_pool → prot_Q3V132  (cytoplasm)
   Genes: Slc25a31

1266. usage_prot_Q3V1J3
   prot_pool → prot_Q3V1J3  (cytoplasm)
   Genes: Epx

1267. usage_prot_Q3V1Q3
   prot_pool → prot_Q3V1Q3  (cytoplasm)
   Genes: Adcy2

1268. usage_prot_Q3V218
   prot_pool → prot_Q3V218  (cytoplasm)
   Genes: Uck1

1269. usage_prot_Q3V2F4
   prot_pool → prot_Q3V2F4  (cytoplasm)
   Genes: St3gal4

1270. usage_prot_Q3V399
   prot_pool → prot_Q3V399  (cytoplasm)
   Genes: Mthfr

1271. usage_prot_Q3V3R1
   prot_pool → prot_Q3V3R1  (cytoplasm)
   Genes: Mthfd1l

1272. usage_prot_Q496S1
   prot_pool → prot_Q496S1  (cytoplasm)
   Genes: Adh4

1273. usage_prot_Q497P0
   prot_pool → prot_Q497P0  (cytoplasm)
   Genes: Galntl5

1274. usage_prot_Q499C7
   prot_pool → prot_Q499C7  (cytoplasm)
   Genes: Bche

1275. usage_prot_Q4FJK0
   prot_pool → prot_Q4FJK0  (cytoplasm)
   Genes: Decr1

1276. usage_prot_Q4FK74
   prot_pool → prot_Q4FK74  (cytoplasm)
   Genes: Atp5f1d

1277. usage_prot_Q4FK77
   prot_pool → prot_Q4FK77  (cytoplasm)
   Genes: Aqp9

1278. usage_prot_Q4FZG0
   prot_pool → prot_Q4FZG0  (cytoplasm)
   Genes: Hsd17b14

1279. usage_prot_Q4KWH5
   prot_pool → prot_Q4KWH5  (cytoplasm)
   Genes: Plch1

1280. usage_prot_Q4LDG0
   prot_pool → prot_Q4LDG0  (cytoplasm)
   Genes: Slc27a5

1281. usage_prot_Q4V9V3
   prot_pool → prot_Q4V9V3  (cytoplasm)
   Genes: Elovl1

1282. usage_prot_Q4VA32
   prot_pool → prot_Q4VA32  (cytoplasm)
   Genes: Acot13

1283. usage_prot_Q4VAE8
   prot_pool → prot_Q4VAE8  (cytoplasm)
   Genes: Ndufb4

1284. usage_prot_Q4VAI2
   prot_pool → prot_Q4VAI2  (cytoplasm)
   Genes: Acp1

1285. usage_prot_Q504N0
   prot_pool → prot_Q504N0  (cytoplasm)
   Genes: Cpa2

1286. usage_prot_Q505Q3
   prot_pool → prot_Q505Q3  (cytoplasm)
   Genes: Fuca2

1287. usage_prot_Q50L42
   prot_pool → prot_Q50L42  (cytoplasm)
   Genes: Pla2g4e

1288. usage_prot_Q542H7
   prot_pool → prot_Q542H7  (cytoplasm)
   Genes: Fabp4

1289. usage_prot_Q542Y0
   prot_pool → prot_Q542Y0  (cytoplasm)
   Genes: Nqo1

1290. usage_prot_Q543E2
   prot_pool → prot_Q543E2  (cytoplasm)
   Genes: Slc25a15

1291. usage_prot_Q544C3
   prot_pool → prot_Q544C3  (cytoplasm)
   Genes: Stard3

1292. usage_prot_Q544S6
   prot_pool → prot_Q544S6  (cytoplasm)
   Genes: Cyp39a1

1293. usage_prot_Q545N8
   prot_pool → prot_Q545N8  (cytoplasm)
   Genes: Pmm2

1294. usage_prot_Q545S0
   prot_pool → prot_Q545S0  (cytoplasm)
   Genes: Tst

1295. usage_prot_Q569Z0
   prot_pool → prot_Q569Z0  (cytoplasm)
   Genes: Rpl14

1296. usage_prot_Q571E4
   prot_pool → prot_Q571E4  (cytoplasm)
   Genes: Galns

1297. usage_prot_Q5BKQ4
   prot_pool → prot_Q5BKQ4  (cytoplasm)
   Genes: Pnliprp1

1298. usage_prot_Q5DTF9
   prot_pool → prot_Q5DTF9  (cytoplasm)
   Genes: B3gat1

1299. usage_prot_Q5DTK1
   prot_pool → prot_Q5DTK1  (cytoplasm)
   Genes: Chsy3

1300. usage_prot_Q5DX24
   prot_pool → prot_Q5DX24  (cytoplasm)
   Genes: Aqp7

1301. usage_prot_Q5EBH4
   prot_pool → prot_Q5EBH4  (cytoplasm)
   Genes: Dmgdh

1302. usage_prot_Q5EBJ0
   prot_pool → prot_Q5EBJ0  (cytoplasm)
   Genes: Fabp3

1303. usage_prot_Q5F1Z8
   prot_pool → prot_Q5F1Z8  (cytoplasm)
   Genes: Gm2a

1304. usage_prot_Q5F204
   prot_pool → prot_Q5F204  (cytoplasm)
   Genes: Mdh1b

1305. usage_prot_Q5F2L2
   prot_pool → prot_Q5F2L2  (cytoplasm)
   Genes: Pofut3

1306. usage_prot_Q5FW69
   prot_pool → prot_Q5FW69  (cytoplasm)
   Genes: Rdh16f2

1307. usage_prot_Q5FWX9
   prot_pool → prot_Q5FWX9  (cytoplasm)
   Genes: Slc13a4

1308. usage_prot_Q5GFD5
   prot_pool → prot_Q5GFD5  (cytoplasm)
   Genes: Hs3st6

1309. usage_prot_Q5GIG6
   prot_pool → prot_Q5GIG6  (cytoplasm)
   Genes: Tnni3k

1310. usage_prot_Q5I0T9
   prot_pool → prot_Q5I0T9  (cytoplasm)
   Genes: Gnmt

1311. usage_prot_Q5JCT0
   prot_pool → prot_Q5JCT0  (cytoplasm)
   Genes: Gcnt3

1312. usage_prot_Q5M9N4
   prot_pool → prot_Q5M9N4  (cytoplasm)
   Genes: Pigh

1313. usage_prot_Q5MCM0
   prot_pool → prot_Q5MCM0  (cytoplasm)
   Genes: mt-Nd4l

1314. usage_prot_Q5NC80
   prot_pool → prot_Q5NC80  (cytoplasm)
   Genes: Nme1

1315. usage_prot_Q5NCI4
   prot_pool → prot_Q5NCI4  (cytoplasm)
   Genes: Pgam2

1316. usage_prot_Q5NCJ9
   prot_pool → prot_Q5NCJ9  (cytoplasm)
   Genes: Uqcr10

1317. usage_prot_Q5NCM1
   prot_pool → prot_Q5NCM1  (cytoplasm)
   Genes: Slc17a4

1318. usage_prot_Q5NCY3
   prot_pool → prot_Q5NCY3  (cytoplasm)
   Genes: Cyb5d1

1319. usage_prot_Q5ND23
   prot_pool → prot_Q5ND23  (cytoplasm)
   Genes: Slc43a2

1320. usage_prot_Q5SDA5
   prot_pool → prot_Q5SDA5  (cytoplasm)
   Genes: Gucy2f

1321. usage_prot_Q5SUC8
   prot_pool → prot_Q5SUC8  (cytoplasm)
   Genes: Upp1

1322. usage_prot_Q5SWZ9
   prot_pool → prot_Q5SWZ9  (cytoplasm)
   Genes: Pld6

1323. usage_prot_Q5SX19
   prot_pool → prot_Q5SX19  (cytoplasm)
   Genes: Pigl

1324. usage_prot_Q5SX53
   prot_pool → prot_Q5SX53  (cytoplasm)
   Genes: Slc25a11

1325. usage_prot_Q5SZA1
   prot_pool → prot_Q5SZA1  (cytoplasm)
   Genes: Slc17a2

1326. usage_prot_Q5U5V2
   prot_pool → prot_Q5U5V2  (cytoplasm)
   Genes: Hykk

1327. usage_prot_Q5UBE7
   prot_pool → prot_Q5UBE7  (cytoplasm)
   Genes: Slc6a4

1328. usage_prot_Q60597
   prot_pool → prot_Q60597  (cytoplasm)
   Genes: Ogdh

1329. usage_prot_Q60738
   prot_pool → prot_Q60738  (cytoplasm)
   Genes: Slc30a1

1330. usage_prot_Q60I30
   prot_pool → prot_Q60I30  (cytoplasm)
   Genes: Itpa

1331. usage_prot_Q61150
   prot_pool → prot_Q61150  (cytoplasm)
   Genes: Gucy2c

1332. usage_prot_Q61171
   prot_pool → prot_Q61171  (cytoplasm)
   Genes: Prdx2

1333. usage_prot_Q61176
   prot_pool → prot_Q61176  (cytoplasm)
   Genes: Arg1

1334. usage_prot_Q61327
   prot_pool → prot_Q61327  (cytoplasm)
   Genes: Slc6a3

1335. usage_prot_Q61420
   prot_pool → prot_Q61420  (cytoplasm)
   Genes: Slc35a1

1336. usage_prot_Q61425
   prot_pool → prot_Q61425  (cytoplasm)
   Genes: Hadh

1337. usage_prot_Q61469
   prot_pool → prot_Q61469  (cytoplasm)
   Genes: Plpp1

1338. usage_prot_Q61481
   prot_pool → prot_Q61481  (cytoplasm)
   Genes: Pde1a

1339. usage_prot_Q61503
   prot_pool → prot_Q61503  (cytoplasm)
   Genes: Nt5e

1340. usage_prot_Q61607
   prot_pool → prot_Q61607  (cytoplasm)
   Genes: Slc2a3

1341. usage_prot_Q61609
   prot_pool → prot_Q61609  (cytoplasm)
   Genes: Slc20a1

1342. usage_prot_Q61694
   prot_pool → prot_Q61694  (cytoplasm)
   Genes: Hsd3b5

1343. usage_prot_Q61829
   prot_pool → prot_Q61829  (cytoplasm)
   Genes: Me1

1344. usage_prot_Q61907
   prot_pool → prot_Q61907  (cytoplasm)
   Genes: Pemt

1345. usage_prot_Q61983
   prot_pool → prot_Q61983  (cytoplasm)
   Genes: Slc17a1

1346. usage_prot_Q62148
   prot_pool → prot_Q62148  (cytoplasm)
   Genes: Aldh1a2

1347. usage_prot_Q62371
   prot_pool → prot_Q62371  (cytoplasm)
   Genes: Tkt

1348. usage_prot_Q63880
   prot_pool → prot_Q63880  (cytoplasm)
   Genes: Ces3a

1349. usage_prot_Q63886
   prot_pool → prot_Q63886  (cytoplasm)
   Genes: Ugt1a1

1350. usage_prot_Q64143
   prot_pool → prot_Q64143  (cytoplasm)
   Genes: Pik3r3

1351. usage_prot_Q64237
   prot_pool → prot_Q64237  (cytoplasm)
   Genes: Dbh

1352. usage_prot_Q64285
   prot_pool → prot_Q64285  (cytoplasm)
   Genes: Cel

1353. usage_prot_Q64338
   prot_pool → prot_Q64338  (cytoplasm)
   Genes: Pde1c

1354. usage_prot_Q64442
   prot_pool → prot_Q64442  (cytoplasm)
   Genes: Sord

1355. usage_prot_Q64458
   prot_pool → prot_Q64458  (cytoplasm)
   Genes: Cyp2c29

1356. usage_prot_Q64516
   prot_pool → prot_Q64516  (cytoplasm)
   Genes: Gk

1357. usage_prot_Q64676
   prot_pool → prot_Q64676  (cytoplasm)
   Genes: Ugt8a

1358. usage_prot_Q66JT7
   prot_pool → prot_Q66JT7  (cytoplasm)
   Genes: Coq2

1359. usage_prot_Q66L40
   prot_pool → prot_Q66L40  (cytoplasm)
   Genes: Slc18a2

1360. usage_prot_Q673U1
   prot_pool → prot_Q673U1  (cytoplasm)
   Genes: Hs3st2

1361. usage_prot_Q67BT3
   prot_pool → prot_Q67BT3  (cytoplasm)
   Genes: Slc13a5

1362. usage_prot_Q68EG4
   prot_pool → prot_Q68EG4  (cytoplasm)
   Genes: Slc4a3

1363. usage_prot_Q6A152
   prot_pool → prot_Q6A152  (cytoplasm)
   Genes: Cyp4x1

1364. usage_prot_Q6A4L0
   prot_pool → prot_Q6A4L0  (cytoplasm)
   Genes: Slc22a13

1365. usage_prot_Q6AW46
   prot_pool → prot_Q6AW46  (cytoplasm)
   Genes: Ces5a

1366. usage_prot_Q6AXH0
   prot_pool → prot_Q6AXH0  (cytoplasm)
   Genes: Pla2g3

1367. usage_prot_Q6GRA7
   prot_pool → prot_Q6GRA7  (cytoplasm)
   Genes: Dtymk

1368. usage_prot_Q6GTI0
   prot_pool → prot_Q6GTI0  (cytoplasm)
   Genes: St6galnac5

1369. usage_prot_Q6GTW1
   prot_pool → prot_Q6GTW1  (cytoplasm)
   Genes: Pla2g5

1370. usage_prot_Q6LE83
   prot_pool → prot_Q6LE83  (cytoplasm)
   Genes: Gck

1371. usage_prot_Q6NSQ9
   prot_pool → prot_Q6NSQ9  (cytoplasm)
   Genes: G6pc3

1372. usage_prot_Q6NVF0
   prot_pool → prot_Q6NVF0  (cytoplasm)
   Genes: Ocrl

1373. usage_prot_Q6NWV5
   prot_pool → prot_Q6NWV5  (cytoplasm)
   Genes: Pgam1

1374. usage_prot_Q6P1Z8
   prot_pool → prot_Q6P1Z8  (cytoplasm)
   Genes: Slc1a1

1375. usage_prot_Q6P2K2
   prot_pool → prot_Q6P2K2  (cytoplasm)
   Genes: Acot2

1376. usage_prot_Q6P3A8
   prot_pool → prot_Q6P3A8  (cytoplasm)
   Genes: Bckdhb

1377. usage_prot_Q6P6H9
   prot_pool → prot_Q6P6H9  (cytoplasm)
   Genes: Pde6b

1378. usage_prot_Q6P6P5
   prot_pool → prot_Q6P6P5  (cytoplasm)
   Genes: Slc12a6

1379. usage_prot_Q6P8J7
   prot_pool → prot_Q6P8J7  (cytoplasm)
   Genes: Ckmt2

1380. usage_prot_Q6P8V7
   prot_pool → prot_Q6P8V7  (cytoplasm)
   Genes: Plpbp

1381. usage_prot_Q6P9Q7
   prot_pool → prot_Q6P9Q7  (cytoplasm)
   Genes: Aldh4a1

1382. usage_prot_Q6PB48
   prot_pool → prot_Q6PB48  (cytoplasm)
   Genes: Pi4kb

1383. usage_prot_Q6PD10
   prot_pool → prot_Q6PD10  (cytoplasm)
   Genes: Ip6k1

1384. usage_prot_Q6PD20
   prot_pool → prot_Q6PD20  (cytoplasm)
   Genes: Mccc2

1385. usage_prot_Q6PEE3
   prot_pool → prot_Q6PEE3  (cytoplasm)
   Genes: Rrm2b

1386. usage_prot_Q6PEM8
   prot_pool → prot_Q6PEM8  (cytoplasm)
   Genes: Slc46a1

1387. usage_prot_Q6PER8
   prot_pool → prot_Q6PER8  (cytoplasm)
   Genes: Myo5b

1388. usage_prot_Q6PEU9
   prot_pool → prot_Q6PEU9  (cytoplasm)
   Genes: Gpat4

1389. usage_prot_Q6PF96
   prot_pool → prot_Q6PF96  (cytoplasm)
   Genes: Etfdh

1390. usage_prot_Q6PGE7
   prot_pool → prot_Q6PGE7  (cytoplasm)
   Genes: Slc6a7

1391. usage_prot_Q6Q783
   prot_pool → prot_Q6Q783  (cytoplasm)
   Genes: Kmt5c

1392. usage_prot_Q6U7H8
   prot_pool → prot_Q6U7H8  (cytoplasm)
   Genes: Pip5kl1

1393. usage_prot_Q6W3E0
   prot_pool → prot_Q6W3E0  (cytoplasm)
   Genes: Scarf2

1394. usage_prot_Q6XK23
   prot_pool → prot_Q6XK23  (cytoplasm)
   Genes: Mgam

1395. usage_prot_Q6XL46
   prot_pool → prot_Q6XL46  (cytoplasm)
   Genes: Ugt1a9

1396. usage_prot_Q6ZQ11
   prot_pool → prot_Q6ZQ11  (cytoplasm)
   Genes: Chsy1

1397. usage_prot_Q6ZWQ7
   prot_pool → prot_Q6ZWQ7  (cytoplasm)
   Genes: Spcs3

1398. usage_prot_Q761V0
   prot_pool → prot_Q761V0  (cytoplasm)
   Genes: Slc6a5

1399. usage_prot_Q762C4
   prot_pool → prot_Q762C4  (cytoplasm)
   Genes: Ganc

1400. usage_prot_Q762D5
   prot_pool → prot_Q762D5  (cytoplasm)
   Genes: Slc35d2

1401. usage_prot_Q765H6
   prot_pool → prot_Q765H6  (cytoplasm)
   Genes: Mgat5b

1402. usage_prot_Q76LB8
   prot_pool → prot_Q76LB8  (cytoplasm)
   Genes: Rdh9

1403. usage_prot_Q76M72
   prot_pool → prot_Q76M72  (cytoplasm)
   Genes: Slc22a27

1404. usage_prot_Q792D1
   prot_pool → prot_Q792D1  (cytoplasm)
   Genes: Lcat

1405. usage_prot_Q7TMW5
   prot_pool → prot_Q7TMW5  (cytoplasm)
   Genes: Hdc

1406. usage_prot_Q7TNC9
   prot_pool → prot_Q7TNC9  (cytoplasm)
   Genes: Inpp5a

1407. usage_prot_Q7TND9
   prot_pool → prot_Q7TND9  (cytoplasm)
   Genes: Dbt

1408. usage_prot_Q7TNG8
   prot_pool → prot_Q7TNG8  (cytoplasm)
   Genes: Ldhd

1409. usage_prot_Q7TPN3
   prot_pool → prot_Q7TPN3  (cytoplasm)
   Genes: Pigv

1410. usage_prot_Q7TPW4
   prot_pool → prot_Q7TPW4  (cytoplasm)
   Genes: Alppl2

1411. usage_prot_Q7TPW6
   prot_pool → prot_Q7TPW6  (cytoplasm)
   Genes: Slc25a20

1412. usage_prot_Q7TPZ8
   prot_pool → prot_Q7TPZ8  (cytoplasm)
   Genes: Cpa1

1413. usage_prot_Q7TQ54
   prot_pool → prot_Q7TQ54  (cytoplasm)
   Genes: Lipe

1414. usage_prot_Q7TQA3
   prot_pool → prot_Q7TQA3  (cytoplasm)
   Genes: Sdr16c5

1415. usage_prot_Q7TQH6
   prot_pool → prot_Q7TQH6  (cytoplasm)
   Genes: Slc1a7

1416. usage_prot_Q7TS72
   prot_pool → prot_Q7TS72  (cytoplasm)
   Genes: Itpkc

1417. usage_prot_Q80SU6
   prot_pool → prot_Q80SU6  (cytoplasm)
   Genes: Slc34a3

1418. usage_prot_Q80TA1
   prot_pool → prot_Q80TA1  (cytoplasm)
   Genes: Selenoi

1419. usage_prot_Q80U24
   prot_pool → prot_Q80U24  (cytoplasm)
   Genes: Mtmr3

1420. usage_prot_Q80U60
   prot_pool → prot_Q80U60  (cytoplasm)
   Genes: Pxdn

1421. usage_prot_Q80UG1
   prot_pool → prot_Q80UG1  (cytoplasm)
   Genes: Fads6

1422. usage_prot_Q80UJ9
   prot_pool → prot_Q80UJ9  (cytoplasm)
   Genes: Setmar

1423. usage_prot_Q80UL3
   prot_pool → prot_Q80UL3  (cytoplasm)
   Genes: Galk1

1424. usage_prot_Q80UP8
   prot_pool → prot_Q80UP8  (cytoplasm)
   Genes: Slc20a2

1425. usage_prot_Q80US6
   prot_pool → prot_Q80US6  (cytoplasm)
   Genes: Dck

1426. usage_prot_Q80UW0
   prot_pool → prot_Q80UW0  (cytoplasm)
   Genes: Hs6st2

1427. usage_prot_Q80V72
   prot_pool → prot_Q80V72  (cytoplasm)
   Genes: Ip6k2

1428. usage_prot_Q80VA0
   prot_pool → prot_Q80VA0  (cytoplasm)
   Genes: Galnt7

1429. usage_prot_Q80W40
   prot_pool → prot_Q80W40  (cytoplasm)
   Genes: Acsm4

1430. usage_prot_Q80W94
   prot_pool → prot_Q80W94  (cytoplasm)
   Genes: Mogat2

1431. usage_prot_Q80WK2
   prot_pool → prot_Q80WK2  (cytoplasm)
   Genes: Slc51b

1432. usage_prot_Q80WR8
   prot_pool → prot_Q80WR8  (cytoplasm)
   Genes: Entpd4b

1433. usage_prot_Q80WV3
   prot_pool → prot_Q80WV3  (cytoplasm)
   Genes: Chst2

1434. usage_prot_Q80X89
   prot_pool → prot_Q80X89  (cytoplasm)
   Genes: Ugt2a1

1435. usage_prot_Q80XJ6
   prot_pool → prot_Q80XJ6  (cytoplasm)
   Genes: Slc25a19

1436. usage_prot_Q80XU6
   prot_pool → prot_Q80XU6  (cytoplasm)
   Genes: Ogt

1437. usage_prot_Q80Y60
   prot_pool → prot_Q80Y60  (cytoplasm)
   Genes: Dgkd

1438. usage_prot_Q80ZD3
   prot_pool → prot_Q80ZD3  (cytoplasm)
   Genes: Slc26a11

1439. usage_prot_Q80ZW1
   prot_pool → prot_Q80ZW1  (cytoplasm)
   Genes: Pld2

1440. usage_prot_Q810K3
   prot_pool → prot_Q810K3  (cytoplasm)
   Genes: Sgpp2

1441. usage_prot_Q810M3
   prot_pool → prot_Q810M3  (cytoplasm)
   Genes: Alox5

1442. usage_prot_Q810T7
   prot_pool → prot_Q810T7  (cytoplasm)
   Genes: Slc22a30

1443. usage_prot_Q811Q9
   prot_pool → prot_Q811Q9  (cytoplasm)
   Genes: Pcyt1b

1444. usage_prot_Q8BFW6
   prot_pool → prot_Q8BFW6  (cytoplasm)
   Genes: Entpd3

1445. usage_prot_Q8BFZ6
   prot_pool → prot_Q8BFZ6  (cytoplasm)
   Genes: Idi2

1446. usage_prot_Q8BG07
   prot_pool → prot_Q8BG07  (cytoplasm)
   Genes: Pld4

1447. usage_prot_Q8BG15
   prot_pool → prot_Q8BG15  (cytoplasm)
   Genes: Ctdspl2

1448. usage_prot_Q8BG54
   prot_pool → prot_Q8BG54  (cytoplasm)
   Genes: Sptlc3

1449. usage_prot_Q8BGB7
   prot_pool → prot_Q8BGB7  (cytoplasm)
   Genes: Enoph1

1450. usage_prot_Q8BGT5
   prot_pool → prot_Q8BGT5  (cytoplasm)
   Genes: Gpt2

1451. usage_prot_Q8BGY6
   prot_pool → prot_Q8BGY6  (cytoplasm)
   Genes: B3gnt5

1452. usage_prot_Q8BH59
   prot_pool → prot_Q8BH59  (cytoplasm)
   Genes: Slc25a12

1453. usage_prot_Q8BH95
   prot_pool → prot_Q8BH95  (cytoplasm)
   Genes: Echs1

1454. usage_prot_Q8BH98
   prot_pool → prot_Q8BH98  (cytoplasm)
   Genes: Mboat1

1455. usage_prot_Q8BHK3
   prot_pool → prot_Q8BHK3  (cytoplasm)
   Genes: Slc36a2

1456. usage_prot_Q8BHT6
   prot_pool → prot_Q8BHT6  (cytoplasm)
   Genes: B3glct

1457. usage_prot_Q8BIG7
   prot_pool → prot_Q8BIG7  (cytoplasm)
   Genes: Comtd1

1458. usage_prot_Q8BIU4
   prot_pool → prot_Q8BIU4  (cytoplasm)
   Genes: Abcc8

1459. usage_prot_Q8BJ62
   prot_pool → prot_Q8BJ62  (cytoplasm)
   Genes: Pde5a

1460. usage_prot_Q8BJ64
   prot_pool → prot_Q8BJ64  (cytoplasm)
   Genes: Chdh

1461. usage_prot_Q8BJQ7
   prot_pool → prot_Q8BJQ7  (cytoplasm)
   Genes: Gldc

1462. usage_prot_Q8BJQ9
   prot_pool → prot_Q8BJQ9  (cytoplasm)
   Genes: Csgalnact1

1463. usage_prot_Q8BJT5
   prot_pool → prot_Q8BJT5  (cytoplasm)
   Genes: Acadm

1464. usage_prot_Q8BK42
   prot_pool → prot_Q8BK42  (cytoplasm)
   Genes: Dgkq

1465. usage_prot_Q8BKN6
   prot_pool → prot_Q8BKN6  (cytoplasm)
   Genes: Hs3st3a1

1466. usage_prot_Q8BKW3
   prot_pool → prot_Q8BKW3  (cytoplasm)
   Genes: Slc18a1

1467. usage_prot_Q8BKY7
   prot_pool → prot_Q8BKY7  (cytoplasm)
   Genes: Dgkb

1468. usage_prot_Q8BL03
   prot_pool → prot_Q8BL03  (cytoplasm)
   Genes: Slc25a29

1469. usage_prot_Q8BLG5
   prot_pool → prot_Q8BLG5  (cytoplasm)
   Genes: Poglut1

1470. usage_prot_Q8BLV3
   prot_pool → prot_Q8BLV3  (cytoplasm)
   Genes: Slc9a7

1471. usage_prot_Q8BMC1
   prot_pool → prot_Q8BMC1  (cytoplasm)
   Genes: Atp6v1g3

1472. usage_prot_Q8BMF4
   prot_pool → prot_Q8BMF4  (cytoplasm)
   Genes: Dlat

1473. usage_prot_Q8BMS1
   prot_pool → prot_Q8BMS1  (cytoplasm)
   Genes: Hadha

1474. usage_prot_Q8BMX0
   prot_pool → prot_Q8BMX0  (cytoplasm)
   Genes: Galk2

1475. usage_prot_Q8BN82
   prot_pool → prot_Q8BN82  (cytoplasm)
   Genes: Slc17a5

1476. usage_prot_Q8BP40
   prot_pool → prot_Q8BP40  (cytoplasm)
   Genes: Acp6

1477. usage_prot_Q8BPY1
   prot_pool → prot_Q8BPY1  (cytoplasm)
   Genes: Abca1

1478. usage_prot_Q8BQV8
   prot_pool → prot_Q8BQV8  (cytoplasm)
   Genes: Sult4a1

1479. usage_prot_Q8BRY0
   prot_pool → prot_Q8BRY0  (cytoplasm)
   Genes: Cyp1b1

1480. usage_prot_Q8BSL4
   prot_pool → prot_Q8BSL4  (cytoplasm)
   Genes: Hs3st5

1481. usage_prot_Q8BSM7
   prot_pool → prot_Q8BSM7  (cytoplasm)
   Genes: Slc43a1

1482. usage_prot_Q8BSX3
   prot_pool → prot_Q8BSX3  (cytoplasm)
   Genes: Pck1

1483. usage_prot_Q8BTM5
   prot_pool → prot_Q8BTM5  (cytoplasm)
   Genes: Slc2a1

1484. usage_prot_Q8BTP0
   prot_pool → prot_Q8BTP0  (cytoplasm)
   Genes: Pigz

1485. usage_prot_Q8BTV1
   prot_pool → prot_Q8BTV1  (cytoplasm)
   Genes: Tusc3

1486. usage_prot_Q8BTY0
   prot_pool → prot_Q8BTY0  (cytoplasm)
   Genes: Acad9

1487. usage_prot_Q8BTZ7
   prot_pool → prot_Q8BTZ7  (cytoplasm)
   Genes: Gmppb

1488. usage_prot_Q8BU91
   prot_pool → prot_Q8BU91  (cytoplasm)
   Genes: Slc26a9

1489. usage_prot_Q8BUE1
   prot_pool → prot_Q8BUE1  (cytoplasm)
   Genes: Slc9a4

1490. usage_prot_Q8BUJ1
   prot_pool → prot_Q8BUJ1  (cytoplasm)
   Genes: Ext2

1491. usage_prot_Q8BUS7
   prot_pool → prot_Q8BUS7  (cytoplasm)
   Genes: Fggy

1492. usage_prot_Q8BV64
   prot_pool → prot_Q8BV64  (cytoplasm)
   Genes: Duox2

1493. usage_prot_Q8BVE8
   prot_pool → prot_Q8BVE8  (cytoplasm)
   Genes: Nsd2

1494. usage_prot_Q8BVP2
   prot_pool → prot_Q8BVP2  (cytoplasm)
   Genes: Ldhal6b

1495. usage_prot_Q8BW32
   prot_pool → prot_Q8BW32  (cytoplasm)
   Genes: Dpyd

1496. usage_prot_Q8BWD2
   prot_pool → prot_Q8BWD2  (cytoplasm)
   Genes: Ip6k3

1497. usage_prot_Q8BWE8
   prot_pool → prot_Q8BWE8  (cytoplasm)
   Genes: Slc22a28

1498. usage_prot_Q8BWP8
   prot_pool → prot_Q8BWP8  (cytoplasm)
   Genes: B4gat1

1499. usage_prot_Q8BWQ1
   prot_pool → prot_Q8BWQ1  (cytoplasm)
   Genes: Ugt2a3

1500. usage_prot_Q8BWZ6
   prot_pool → prot_Q8BWZ6  (cytoplasm)
   Genes: Ireb2

1501. usage_prot_Q8BX50
   prot_pool → prot_Q8BX50  (cytoplasm)
   Genes: Pfkfb4

1502. usage_prot_Q8BXB3
   prot_pool → prot_Q8BXB3  (cytoplasm)
   Genes: Slc8a1

1503. usage_prot_Q8BY76
   prot_pool → prot_Q8BY76  (cytoplasm)
   Genes: Ptprq

1504. usage_prot_Q8BYD4
   prot_pool → prot_Q8BYD4  (cytoplasm)
   Genes: Slc35c1

1505. usage_prot_Q8BYF6
   prot_pool → prot_Q8BYF6  (cytoplasm)
   Genes: Slc5a8

1506. usage_prot_Q8BYV9
   prot_pool → prot_Q8BYV9  (cytoplasm)
   Genes: Slc7a11

1507. usage_prot_Q8BZU3
   prot_pool → prot_Q8BZU3  (cytoplasm)
   Genes: Slco2b1

1508. usage_prot_Q8C0M9
   prot_pool → prot_Q8C0M9  (cytoplasm)
   Genes: Asrgl1

1509. usage_prot_Q8C140
   prot_pool → prot_Q8C140  (cytoplasm)
   Genes: Slc25a13

1510. usage_prot_Q8C141
   prot_pool → prot_Q8C141  (cytoplasm)
   Genes: Acss2

1511. usage_prot_Q8C196
   prot_pool → prot_Q8C196  (cytoplasm)
   Genes: Cps1

1512. usage_prot_Q8C1F4
   prot_pool → prot_Q8C1F4  (cytoplasm)
   Genes: Csgalnact2

1513. usage_prot_Q8C1V0
   prot_pool → prot_Q8C1V0  (cytoplasm)
   Genes: Pik3c2g

1514. usage_prot_Q8C2R7
   prot_pool → prot_Q8C2R7  (cytoplasm)
   Genes: Pigm

1515. usage_prot_Q8C398
   prot_pool → prot_Q8C398  (cytoplasm)
   Genes: Pigw

1516. usage_prot_Q8C489
   prot_pool → prot_Q8C489  (cytoplasm)
   Genes: Mtmr1

1517. usage_prot_Q8C5Q7
   prot_pool → prot_Q8C5Q7  (cytoplasm)
   Genes: Pik3cg

1518. usage_prot_Q8C605
   prot_pool → prot_Q8C605  (cytoplasm)
   Genes: Pfkp

1519. usage_prot_Q8C7U7
   prot_pool → prot_Q8C7U7  (cytoplasm)
   Genes: Galnt6

1520. usage_prot_Q8C909
   prot_pool → prot_Q8C909  (cytoplasm)
   Genes: Adss2

1521. usage_prot_Q8C9B9
   prot_pool → prot_Q8C9B9  (cytoplasm)
   Genes: Dio1

1522. usage_prot_Q8C9C2
   prot_pool → prot_Q8C9C2  (cytoplasm)
   Genes: Minpp1

1523. usage_prot_Q8C9G0
   prot_pool → prot_Q8C9G0  (cytoplasm)
   Genes: Pde6a

1524. usage_prot_Q8CAA7
   prot_pool → prot_Q8CAA7  (cytoplasm)
   Genes: Pgm2l1

1525. usage_prot_Q8CAY6
   prot_pool → prot_Q8CAY6  (cytoplasm)
   Genes: Acat2

1526. usage_prot_Q8CE08
   prot_pool → prot_Q8CE08  (cytoplasm)
   Genes: Acp3

1527. usage_prot_Q8CEE7
   prot_pool → prot_Q8CEE7  (cytoplasm)
   Genes: Rdh13

1528. usage_prot_Q8CFE6
   prot_pool → prot_Q8CFE6  (cytoplasm)
   Genes: Slc38a2

1529. usage_prot_Q8CFT2
   prot_pool → prot_Q8CFT2  (cytoplasm)
   Genes: Setd1b

1530. usage_prot_Q8CFV9
   prot_pool → prot_Q8CFV9  (cytoplasm)
   Genes: Rfk

1531. usage_prot_Q8CG76
   prot_pool → prot_Q8CG76  (cytoplasm)
   Genes: Akr7a5

1532. usage_prot_Q8CGD9
   prot_pool → prot_Q8CGD9  (cytoplasm)
   Genes: Atp1a3

1533. usage_prot_Q8CGV2
   prot_pool → prot_Q8CGV2  (cytoplasm)
   Genes: Tph2

1534. usage_prot_Q8CGV4
   prot_pool → prot_Q8CGV4  (cytoplasm)
   Genes: Rdh1

1535. usage_prot_Q8CH36
   prot_pool → prot_Q8CH36  (cytoplasm)
   Genes: Slc36a4

1536. usage_prot_Q8CIA5
   prot_pool → prot_Q8CIA5  (cytoplasm)
   Genes: Slc35b4

1537. usage_prot_Q8CIF2
   prot_pool → prot_Q8CIF2  (cytoplasm)
   Genes: Aldh1l1

1538. usage_prot_Q8CIH5
   prot_pool → prot_Q8CIH5  (cytoplasm)
   Genes: Plcg2

1539. usage_prot_Q8CIX8
   prot_pool → prot_Q8CIX8  (cytoplasm)
   Genes: Lgsn

1540. usage_prot_Q8CJ23
   prot_pool → prot_Q8CJ23  (cytoplasm)
   Genes: Slc25a14

1541. usage_prot_Q8JZL3
   prot_pool → prot_Q8JZL3  (cytoplasm)
   Genes: Thtpa

1542. usage_prot_Q8JZR6
   prot_pool → prot_Q8JZR6  (cytoplasm)
   Genes: Slc4a8

1543. usage_prot_Q8JZR7
   prot_pool → prot_Q8JZR7  (cytoplasm)
   Genes: Slc17a7

1544. usage_prot_Q8JZS7
   prot_pool → prot_Q8JZS7  (cytoplasm)
   Genes: Hmgcll1

1545. usage_prot_Q8JZX7
   prot_pool → prot_Q8JZX7  (cytoplasm)
   Genes: Sult1e1

1546. usage_prot_Q8JZZ1
   prot_pool → prot_Q8JZZ1  (cytoplasm)
   Genes: Gulo

1547. usage_prot_Q8K009
   prot_pool → prot_Q8K009  (cytoplasm)
   Genes: Aldh1l2

1548. usage_prot_Q8K023
   prot_pool → prot_Q8K023  (cytoplasm)
   Genes: Akr1c18

1549. usage_prot_Q8K078
   prot_pool → prot_Q8K078  (cytoplasm)
   Genes: Slco4a1

1550. usage_prot_Q8K0C4
   prot_pool → prot_Q8K0C4  (cytoplasm)
   Genes: Cyp51

1551. usage_prot_Q8K0H1
   prot_pool → prot_Q8K0H1  (cytoplasm)
   Genes: Slc47a1

1552. usage_prot_Q8K169
   prot_pool → prot_Q8K169  (cytoplasm)
   Genes: Ugt2b5

1553. usage_prot_Q8K183
   prot_pool → prot_Q8K183  (cytoplasm)
   Genes: Pdxk

1554. usage_prot_Q8K274
   prot_pool → prot_Q8K274  (cytoplasm)
   Genes: Fn3krp

1555. usage_prot_Q8K2C9
   prot_pool → prot_Q8K2C9  (cytoplasm)
   Genes: Hacd3